One subsystem of Path2Models BMID000000141501, a genome-scale metabolic model of Staphylococcus aureus (strain Mu50 / ATCC 700699): 18 reactions and 11 genes.
The model assigns no subsystems; reactions are grouped by the KEGG pathway of their KEGG reaction, so a group may be only a fragment of its pathway. Arrows are two-way because the pipeline did not curate directions.

reaction | equation | compartment | EC | gene rule | PMID
butanoyl-CoA:acetyl-CoA C-butanoyltransferase | CoA + 3-oxohexanoyl-CoA <-> acetyl-CoA(4-) + butanoyl-CoA | intracellular | 2.3.1.155, 2.3.1.16, 2.3.1.9 | SAV0354 or SAV0576 or SAV0231 | -
Hexanoyl-CoA:acetyl-CoA C-acyltransferase | CoA + 3-oxooctanoyl-CoA <-> acetyl-CoA(4-) + hexanoyl-CoA | intracellular | 2.3.1.155, 2.3.1.16, 2.3.1.9 | SAV0231 | -
Octanoyl-CoA:acetyl-CoA C-acyltransferase | CoA + 3-oxodecanoyl-CoA <-> acetyl-CoA(4-) + octanoyl-CoA(4-) | intracellular | 2.3.1.155, 2.3.1.16, 2.3.1.9 | SAV0231 | -
Decanoyl-CoA:acetyl-CoA C-acyltransferase | CoA + 3-oxolauroyl-CoA <-> acetyl-CoA(4-) + decanoyl-CoA | intracellular | 2.3.1.155, 2.3.1.16, 2.3.1.9 | SAV0231 | -
Lauroyl-CoA:acetyl-CoA C-acyltransferase | CoA + 3-oxotetradecanoyl-CoA <-> acetyl-CoA(4-) + lauroyl-CoA(4-) | intracellular | 2.3.1.155, 2.3.1.16, 2.3.1.9 | SAV0231 | -
myristoyl-CoA:acetylCoA C-myristoyltransferase | CoA + 3-oxopalmitoyl-CoA(4-) <-> acetyl-CoA(4-) + myristoyl-CoA(4-) | intracellular | 2.3.1.155, 2.3.1.16, 2.3.1.9 | SAV0231 | -
Acetyl-CoA:acetyl-CoA C-acetyltransferase | CoA + acetoacetyl-CoA(4-) <-> 2 acetyl-CoA(4-) | intracellular | 2.3.1.16, 2.3.1.9 | SAV0354 or SAV0576 | -
Glutaryl-CoA:(acceptor) 2,3-oxidoreductase (decarboxylating) | H(+) + CO(2) + crotonoyl-CoA(4-) + FADH2 <-> 2 H(+) + glutaryl-CoA(5-) + FAD | intracellular | 1.3.8.6, 1.3.99.7 | SAV0233 | -
Palmitate:CoA ligase (AMP-forming) | diphosphate(3-) + AMP + palmitoyl-CoA <-> palmitate + CoA + ATP | intracellular | 6.2.1.12, 6.2.1.3 | SAV0234 | -
(S)-3-Hydroxybutanoyl-CoA:NAD+ oxidoreductase | H(+) + NADH(2-) + acetoacetyl-CoA(4-) <-> (S)-3-hydroxybutanoyl-CoA(4-) + NAD(+) | intracellular | 1.1.1.157, 1.1.1.211, 1.1.1.35 | SAV0232 | -
(S)-hydroxyhexanoyl-CoA:NAD+ oxidoreductase | H(+) + NADH(2-) + 3-oxohexanoyl-CoA <-> (S)-3-hydroxyhexanoyl-CoA + NAD(+) | intracellular | 1.1.1.211, 1.1.1.35 | SAV0232 | -
(S)-hydroxyoctanoyl-CoA:NAD+ oxidoreductase | H(+) + NADH(2-) + 3-oxooctanoyl-CoA <-> (S)-3-hydroxyoctanoyl-CoA + NAD(+) | intracellular | 1.1.1.211, 1.1.1.35 | SAV0232 | -
(S)-hydroxydecanoyl-CoA:NAD+ oxidoreductase | H(+) + NADH(2-) + 3-oxodecanoyl-CoA <-> (S)-3-hydroxydecanoyl-CoA + NAD(+) | intracellular | 1.1.1.211, 1.1.1.35 | SAV0232 | -
(S)-3-hydroxydodecanoyl-CoA:NAD+ oxidoreductase | H(+) + NADH(2-) + 3-oxolauroyl-CoA <-> (S)-3-hydroxylauroyl-CoA + NAD(+) | intracellular | 1.1.1.211, 1.1.1.35 | SAV0232 | -
primary_alcohol:NAD+ oxidoreductase | H(+) + NADH(2-) + aldehyde <-> NAD(+) + a primary alcohol | intracellular | 1.1.1.1, 1.1.1.71 | SAV0148 or SAV0605 | -
(S)-3-Hydroxytetradecanoyl-CoA:NAD+ oxidoreductase | H(+) + NADH(2-) + 3-oxotetradecanoyl-CoA <-> (S)-3-hydroxytetradecanoyl-CoA + NAD(+) | intracellular | 1.1.1.211, 1.1.1.35 | SAV0232 | -
Aldehyde:NAD+ oxidoreductase | H2O + aldehyde + NAD(+) <-> 2 H(+) + NADH(2-) + fatty acid anion | intracellular | 1.2.1.3, 1.2.1.5 | SAV0167 or SAV1920 or SAV2122 | -
(S)-3-Hydroxyhexadecanoyl-CoA:NAD+ oxidoreductase | H(+) + NADH(2-) + 3-oxopalmitoyl-CoA(4-) <-> NAD(+) + (S)-3-hydroxypalmitoyl-CoA | intracellular | 1.1.1.211, 1.1.1.35 | SAV0232 | -

Genes: SAV0232, SAV0354, SAV0576, SAV0231, SAV0148, SAV0605, SAV0233, SAV0167, SAV1920, SAV2122, SAV0234

Subsystem: Fatty acid degradation